2015_07_22_model (marichards/methanococcus): Methanogenesis
Organism: an organism or community that the file does not name
14 reactions and 98 genes.

1. 5-Methyl-5,6,7,8-tetrahydromethanopterin:2-mercaptoethanesulfonate, EC 2.1.1.86
   5-Methyl-H4MPT [cytosol] + CoM [cytosol] + 2 Na [cytosol] ⇌ Methyl_CoM [cytosol] + H4MPT [cytosol] + 2 Na [extracellular space]
   Genes: mmp1560 and mmp1561 and mmp1562 and mmp1563 and mmp1564 and mmp1565 and mmp1566 and mmp1567

2. Formylmethanofuran:5,6,7,8-tetrahydromethanopterin, EC 2.3.1.101
   Methanofuran + 5-Formyl-H4MPT ⇌ H + H4MPT + Formylmethanofuran  (cytosol)
   Genes: mmp1609

3. Formylmethanofuran:(NAD) oxidoreductase, EC 1.2.99.5
   H2O + Oxidizedferredoxin + Formylmethanofuran ⇌ H + CO2 + Reducedferredoxin + Methanofuran  (cytosol)
   Genes: (mmp1244 and mmp1245 and mmp1246 and mmp1247 and mmp1248 and (mmp1249 or mmp0070)) or (mmp0508 and mmp0509 and mmp0510 and (mmp0511 or mmp0512))

4. HdrABC
   Oxidizedferredoxin + CoM-S-S-CoB + 2 H2 ⇌ 2 H + Reducedferredoxin + CoM + HTP  (cytosol)
   Genes: ((mmp0825 and mmp0821 and mmp0822 and mmp0823 and mmp0824) or (mmp1697 and mmp1692 and mmp1693 and mmp1694 and mmp1695 and mmp1696)) and ((mmp1053 and mmp1054) or (mmp1155 and mmp1154))

5. Formate-utilizing heterodisulfide reductase
   2 Formate + Oxidizedferredoxin + CoM-S-S-CoB ⇌ 2 CO2 + Reducedferredoxin + CoM + HTP  (cytosol)
   Genes: ((mmp0825 or mmp1697) and ((mmp1053 and mmp1054) or (mmp1155 and mmp1154))) and ((mmp0138 and mmp0139) or (mmp1297 and mmp1298)) and (mmp1696 or mmp0821)

6. 2-(Methylthio)ethanesulfonate:N-(7-thioheptanoyl)-3-O-, EC 2.8.4.1
   Methyl_CoM + HTP ⇌ CoM-S-S-CoB + Methane  (cytosol)
   Genes: mmp1555 and mmp1559 and mmp1558

7. Eha/Ehb
   Oxidizedferredoxin [cytosol] + 2 Na [extracellular space] + H2 [cytosol] ⇌ 2 H [cytosol] + Reducedferredoxin [cytosol] + 2 Na [cytosol]
   Genes: (mmp1448 and mmp1449 and mmp1450 and mmp1451 and mmp1452 and mmp1453 and mmp1454 and mmp1455 and mmp1456 and mmp1457 and mmp1458 and mmp1459 and mmp1460 and mmp1461 and mmp1462 and mmp1463 and mmp1464 and mmp1465 and mmp1466 and mmp1467) or (mmp1621 and mmp1622 and mmp1623 and mmp1624 and mmp1625 and mmp1626 and mmp1627 and mmp1628 and mmp1629 and mmp1073 and mmp1074 and mmp1469 and mmp0400 and mmp1153)

8. ATP synthase:Sodium utilizing, EC 3.6.1.15, 3.6.1.3, 3.6.1.5
   H [cytosol] + Phosphate [cytosol] + ADP [cytosol] + 4 Na [extracellular space] ⇌ H2O [cytosol] + ATP [cytosol] + 4 Na [cytosol]
   Genes: mmp1038 and mmp1039 and mmp1040 and mmp1041 and mmp1042 and mmp1043 and mmp1044 and mmp1045 and mmp1046

9. Hydrogen:(acceptor) oxidoreductase, EC 1.12.98.1
   H2 + Coenzyme_F420 ⇌ Reduced_coenzyme_F420  (cytosol)
   Genes: (mmp1382 and mmp1383 and mmp1384 and mmp1385) or (mmp0817 and mmp0818 and mmp0819 and mmp0820)

10. 5,10-Methylenetetrahydromethanopterin:coenzyme-F420 oxidoreductase, EC 1.5.99.11
   Reduced_coenzyme_F420 + 5_10-Methylenetetrahydromethanopterin ⇌ 5-Methyl-H4MPT + Coenzyme_F420  (cytosol)
   Genes: mmp0058

11. 5,10-Methylenetetrahydromethanopterin:coenzyme-F420 oxidoreductase, EC 1.5.99.9
   H + Coenzyme_F420 + 5_10-Methylenetetrahydromethanopterin ⇌ Reduced_coenzyme_F420 + 5_10-Methenyltetrahydromethanopterin  (cytosol)
   Genes: mmp0372

12. 5,10-Methenyltetrahydromethanopterin 10-hydrolase (decyclizing), EC 3.5.4.27
   H2O + 5_10-Methenyltetrahydromethanopterin ⇌ H + 5-Formyl-H4MPT  (cytosol)
   Genes: mmp1191

13. Hydrogen:5,10-methenyltetrahydromethanopterin oxidoreductase, EC 1.12.98.2
   H2 + 5_10-Methenyltetrahydromethanopterin ⇌ H + 5_10-Methylenetetrahydromethanopterin  (cytosol)
   Genes: mmp0127

14. Formate dehydrogenase
   H + Formate + Coenzyme_F420 ⇌ CO2 + Reduced_coenzyme_F420  (cytosol)
   Genes: (mmp0138 and mmp0139) or (mmp1297 and mmp1298)

Genes: mmp1560, mmp1561, mmp1562, mmp1563, mmp1564, mmp1565, mmp1566, mmp1567, mmp1244, mmp1245, mmp1246, mmp1247, mmp1248, mmp1249, mmp0070, mmp0508, mmp0509, mmp0510, mmp0511, mmp0512, mmp1382, mmp1383, mmp1384, mmp1385, mmp0817, mmp0818, mmp0819, mmp0820, mmp0058, mmp1555, mmp1559, mmp1558, mmp1191, mmp0372, mmp1609, mmp0825, mmp0821, mmp0822, mmp0823, mmp0824, mmp1697, mmp1692, mmp1693, mmp1694, mmp1695, mmp1696, mmp1053, mmp1054, mmp1155, mmp1154, mmp1448, mmp1449, mmp1450, mmp1451, mmp1452, mmp1453, mmp1454, mmp1455, mmp1456, mmp1457, mmp1458, mmp1459, mmp1460, mmp1461, mmp1462, mmp1463, mmp1464, mmp1465, mmp1466, mmp1467, mmp1621, mmp1622, mmp1623, mmp1624, mmp1625, mmp1626, mmp1627, mmp1628, mmp1629, mmp1073, mmp1074, mmp1469, mmp0400, mmp1153, mmp0127, mmp1038, mmp1039, mmp1040, mmp1041, mmp1042, mmp1043, mmp1044, mmp1045, mmp1046, mmp0138, mmp0139, mmp1297, mmp1298